Folate biosynthesis in Thermodesulfovibrio yellowstonii (strain ATCC 51303 / DSM 11347 / YP87)
Subsystem of Path2Models BMID000000141137, a genome-scale metabolic model of Thermodesulfovibrio yellowstonii (strain ATCC 51303 / DSM 11347 / YP87). It holds 20 reactions and 15 genes.
The model assigns no subsystems; reactions are grouped by the KEGG pathway of their KEGG reaction, so a group may be only a fragment of its pathway. Arrows are two-way because the pipeline did not curate directions.

1. chorismate:L-glutamine aminotransferase (MNXR30623_i), EC 2.6.1.85
   chorismate(2-) + L-glutamine zwitterion ⇌ 4-amino-4-deoxychorismate(1-) + L-glutamate  (intracellular)
   Genes: THEYE_RS09715 [THEYE_A1968]

2. 4-amino-4-deoxychorismate pyruvate-lyase (MNXR467_i), EC 4.1.3.38
   H(+) + pyruvate + 4-aminobenzoate ⇌ 4-amino-4-deoxychorismate(1-)  (intracellular)
   Genes: THEYE_RS09720 [THEYE_A1969]

3. Tetrahydrofolyl-[Glu](n):L-glutamate gamma-ligase (ADP-forming) (MNXR36005_i), EC 6.3.2.17
   Tetrahydrofolyl-[Glu](n) + ATP + L-glutamate ⇌ Tetrahydrofolyl-[Glu](n) + ADP + phosphate  (intracellular)
   Genes: THEYE_RS02775 [THEYE_A0558]

4. Tetrahydrofolate:L-glutamate gamma-ligase (ADP-forming) (MNXR55940_i), EC 6.3.2.17
   ATP + (6S)-5,6,7,8-tetrahydrofolate + L-glutamate ⇌ a tetrahydrofolate-glutamate + ADP + phosphate  (intracellular)
   Genes: THEYE_RS02775 [THEYE_A0558]

5. 7,8-dihydropteroate:L-glutamate ligase (ADP-forming) (MNXR32670_i), EC 6.3.2.12, 6.3.2.17
   H(+) + dihydrofolate(2-) + ADP + phosphate ⇌ ATP + L-glutamate + 7,8-dihydropteroate  (intracellular)
   Genes: THEYE_RS02775 [THEYE_A0558]

6. 2-amino-4-hydroxy-6-hydroxymethyl-7,8-dihydropteridine-diphosphate:4-aminobenzoate 2-amino-4-hydroxydihydropteridine-6-methenyltransferase (MNXR55231_i), EC 2.5.1.15
   2-Amino-4-hydroxy-6-hydroxymethyl-7,8-dihydropteridine diphosphate + 4-aminobenzoate ⇌ diphosphate(3-) + 7,8-dihydropteroate  (intracellular)
   Genes: folP [THEYE_A0627]

7. 2-amino-4-hydroxy-6-hydroxymethyl-7,8-dihydropteridine:4-aminobenzoate 2-amino-4-hydroxydihydropteridine-6-methenyltransferase (MNXR1587_i), EC 2.5.1.15
   H2O + 7,8-dihydropteroate ⇌ 4-aminobenzoate + 2-amino-6-(hydroxymethyl)-7,8-dihydropteridin-4-ol  (intracellular)
   Genes: folP [THEYE_A0627]

8. ATP:2-amino-4-hydroxy-6-hydroxymethyl-7,8-dihydropteridine 6'-pyrophosphotransferase (MNXR55638_i), EC 2.7.6.3
   H(+) + 2-Amino-4-hydroxy-6-hydroxymethyl-7,8-dihydropteridine diphosphate + AMP ⇌ ATP + 2-amino-6-(hydroxymethyl)-7,8-dihydropteridin-4-ol  (intracellular)
   Genes: folK [THEYE_A1015]

9. GTP 8,9-lyase (cyclic pyranopterin monophosphate-forming) (MNXR61132_i), EC 4.1.99.18
   H2O + GTP ⇌ diphosphate(3-) + cyclic pyranopterin monophosphate hydrate  (intracellular)
   Genes: moaC [THEYE_A1252] or moaA [THEYE_A2096]

10. R09395 (MNXR61133_i)
   cyclic pyranopterin monophosphate hydrate + 2 a sulfur acceptor ⇌ Molybdopterin  (intracellular)
   Genes: THEYE_RS00520 [THEYE_A0108] or THEYE_RS04155 [THEYE_A0839]

11. GTP 8,9-hydrolase (MNXR59148_i), EC 3.5.4.16
   H(+) + H2O + GTP ⇌ Formamidopyrimidine nucleoside triphosphate  (intracellular)
   Genes: folE [THEYE_A0673]

12. formamidopyrimidine nucleoside triphosphate amidohydrolase (MNXR59764_i), EC 3.5.4.16
   H2O + Formamidopyrimidine nucleoside triphosphate ⇌ 2 H(+) + formate + triaminopyrimidine triphosphate  (intracellular)
   Genes: folE [THEYE_A0673]

13. 2,5-Diaminopyrimidine nucleoside triphosphate mutase (MNXR59765_i), EC 3.5.4.16
   H(+) + triaminopyrimidine triphosphate ⇌ 2,5-Diamino-6-(5'-triphosphoryl-3',4'-trihydroxy-2'-oxopentyl)- amino-4-oxopyrimidine  (intracellular)
   Genes: folE [THEYE_A0673]

14. 2-Amino-4-hydroxy-6-(erythro-1,2,3-trihydroxypropyl) dihydropteridine triphosphate hydrolase (MNXR59688_i), EC 3.5.4.16
   H(+) + H2O + 7,8-dihydroneopterin 3'-triphosphate(4-) ⇌ 2,5-Diamino-6-(5'-triphosphoryl-3',4'-trihydroxy-2'-oxopentyl)- amino-4-oxopyrimidine  (intracellular)
   Genes: folE [THEYE_A0673]

15. 7-carboxy-7-carbaguanine:ammonia ligase (ADP-forming) (MNXR19155_i), EC 6.3.4.20
   H(+) + H2O + 7-cyano-7-deazaguanine + ADP + phosphate ⇌ NH4(+) + ATP + 7-carboxy-7-deazaguanine  (intracellular)
   Genes: queC [THEYE_A0220]

16. 6-carboxy-5,6,7,8-tetrahydropterin ammonia-lyase (MNXR61298_i), EC 4.3.99.3
   H(+) + 6-carboxy-5,6,7,8-tetrahydropterin ⇌ NH4(+) + 7-carboxy-7-deazaguanine  (intracellular)
   Genes: THEYE_RS07570 [THEYE_A1532]

17. 7-aminomethyl-7-carbaguanine:NADP+ oxidoreductase (MNXR8748_i), EC 1.7.1.13
   3 H(+) + 7-cyano-7-deazaguanine + 2 NADPH ⇌ 7-ammoniomethyl-7-deazaguanine + 2 NADP(+)  (intracellular)
   Genes: queF [THEYE_A0979]

18. 2-Amino-4-hydroxy-6-(erythro-1,2,3-trihydroxypropyl) dihydropteridine triphosphate phosphohydrolase (alkaline optimum) (MNXR603_i), EC 3.1.3.1
   3 H2O + 7,8-dihydroneopterin 3'-triphosphate(4-) ⇌ 2 H(+) + 3 phosphate + 7,8-dihydroneopterin  (intracellular)
   Genes: THEYE_RS08805 [THEYE_A1782]

19. 2-amino-4-hydroxy-6-(erythro-1,2,3-trihydroxypropyl) dihydropteridine triphosphate lyase (MNXR4511_i), EC 4.2.3.12
   H(+) + triphosphate(4-) + 6-pyruvoyl-5,6,7,8-tetrahydropterin ⇌ H(+) + 7,8-dihydroneopterin 3'-triphosphate(4-)  (intracellular)
   Genes: queD [THEYE_A0569]

20. 7,8-dihydroneopterin 3'-triphosphate acetaldehyde-lyase (6-carboxy-5,6,7,8-tetrahydropterin and triphosphate-forming) (MNXR19140_i), EC 4.1.2.50
   H(+) + H2O + 7,8-dihydroneopterin 3'-triphosphate(4-) ⇌ 2 H(+) + 6-carboxy-5,6,7,8-tetrahydropterin + triphosphate(4-) + acetaldehyde  (intracellular)
   Genes: queD [THEYE_A0569]

Genes: THEYE_RS09715, THEYE_RS09720, THEYE_RS02775, folP, folK, folE, THEYE_RS08805, queD, moaC, moaA, THEYE_RS00520, THEYE_RS04155, THEYE_RS07570, queC, queF